Formaldehyde assimilation: Ribulose monophosphate pathway in Shewanella putrefaciens
Subsystem of Shewanella_putrefaciens_CN-32_SEED_model (yw595/SEED), a genome-scale metabolic model of Shewanella putrefaciens. It holds 8 reactions and 7 genes.

1. D-Glucose-6-phosphate ketol-isomerase, EC 5.3.1.9
   D-glucose-6-phosphate <=> D-fructose-6-phosphate  (cytosol)
   Genes: peg.1081

2. L-Glutamine:D-fructose-6-phosphate aminotransferase (hexose, EC 2.6.1.16
   L-Glutamine + D-fructose-6-phosphate <=> L-Glutamate + D-Glucosamine phosphate  (cytosol)
   Genes: peg.4133

3. beta-D-Glucose 6-phosphate ketol-isomerase, EC 5.3.1.9
   beta-D-Glucose 6-phosphate <=> D-fructose-6-phosphate  (cytosol)
   Genes: peg.1081

4. D-Glucose-6-phosphate:NADP+ 1-oxoreductase, EC 1.1.1.363, 1.1.1.49
   NADP + D-glucose-6-phosphate <=> NADPH + H+ + 6-phospho-D-glucono-1-5-lactone  (cytosol)
   Genes: peg.1959

5. D-Fructose-1,6-bisphosphate D-glyceraldehyde-3-phosphate-lyase, EC 4.1.2.13
   D-fructose-1,6-bisphosphate <=> Glycerone-phosphate + Glyceraldehyde3-phosphate  (cytosol)
   Genes: peg.899

6. 2-dehydro-3-deoxy-D-gluconate-6-phosphate, EC 4.1.2.-, 4.1.2.14
   2-Keto-3-deoxy-6-phosphogluconate <=> Pyruvate + Glyceraldehyde3-phosphate  (cytosol)
   Genes: peg.1962

7. 6-Phospho-D-gluconate hydro-lyase, EC 4.2.1.12
   6-Phospho-D-gluconate => H2O + 2-Keto-3-deoxy-6-phosphogluconate  (cytosol)
   Genes: peg.1961

8. 6-Phospho-D-gluconate:NADP+ 2-oxidoreductase (decarboxylating), EC 1.1.1.351, 1.1.1.44
   NADP + 6-Phospho-D-gluconate => NADPH + CO2 + D-Ribulose5-phosphate  (cytosol)
   Genes: peg.1795